One subsystem of Lactobacillus sp. wkB8 (Tjmoutinho/Lactobacillus), a genome-scale metabolic model of Lactobacillus sp. wkB8: 3 reactions and 6 genes.
The model file names no subsystems; reactions are grouped by the subsystem or pathway that their identifiers have in BiGG, VMH, KEGG or MetaCyc, so a group may be only a fragment of its pathway.

reaction | equation | compartment | EC | gene rule | PMID
Sedoheptulose 1,7-bisphosphate D-glyceraldehyde-3-phosphate-lyase | Sedoheptulose 1,7-bisphosphate ⇌ Glycerone-phosphate + D-Erythrose4-phosphate | cytosol | 4.1.2.-, 4.1.2.13 | 1545702_._3_._peg_._1193 | -
D-Fructose 6-phosphate:D-glyceraldehyde-3-phosphate glycolaldehyde transferase | D-fructose-6-phosphate + Glyceraldehyde3-phosphate ⇌ D-Xylulose5-phosphate + D-Erythrose4-phosphate | cytosol | 2.2.1.1 | (1545702_._3_._peg_._1399 or 1545702_._3_._peg_._1725) or 1545702_._3_._peg_._1662 or 1545702_._3_._peg_._1661 | -
D-fructose-6-phosphate D-erythrose-4-phosphate-lyase (adding phosphate; acetyl-phosphate-forming) | Phosphate + D-fructose-6-phosphate → H2O + Acetylphosphate + D-Erythrose4-phosphate | cytosol | 4.1.2.22 | 1545702_._3_._peg_._498 | -

Genes: 1545702_._3_._peg_._1193, 1545702_._3_._peg_._498, 1545702_._3_._peg_._1399, 1545702_._3_._peg_._1725, 1545702_._3_._peg_._1662, 1545702_._3_._peg_._1661

Subsystem: Carbon fixation in photosynthetic organisms